Path2Models BMID000000142178: Carbon fixation pathways in prokaryotes
Organism: butyrate-producing bacterium SSC/2
22 reactions and 35 genes.
The model assigns no subsystems; reactions are grouped by the KEGG pathway of their KEGG reaction, so a group may be only a fragment of its pathway. Arrows are two-way because the pipeline did not curate directions.

1. isocitrate hydro-lyase (cis-aconitate-forming), EC 4.2.1.3
   H2O + cis-aconitate(3-) <=> isocitrate(3-)  (intracellular)
   Genes: CL2_10780

2. Isocitrate:NADP+ oxidoreductase (decarboxylating), EC 1.1.1.42
   CO(2) + 2-oxoglutarate + NADPH <=> NADP(+) + isocitrate(3-)  (intracellular)
   Genes: CL2_24360

3. 5,10-methylenetetrahydrofolate:NADP+ oxidoreductase, EC 1.5.1.5
   (6R)-5,10-methylenetetrahydrofolate + NADP(+) <=> (6R)-5,10-methenyltetrahydrofolate + NADPH  (intracellular)
   Genes: CL2_00410

4. 5,10-Methenyltetrahydrofolate 5-hydrolase (decyclizing), EC 3.5.4.9, 6.3.4.3
   H2O + (6R)-5,10-methenyltetrahydrofolate <=> H(+) + 10-formyltetrahydrofolate(2-)  (intracellular)
   Genes: CL2_00410

5. Formate:tetrahydrofolate ligase (ADP-forming), EC 3.5.4.9, 6.3.4.3
   ATP + formate + (6S)-5,6,7,8-tetrahydrofolate <=> 10-formyltetrahydrofolate(2-) + ADP + phosphate  (intracellular)
   Genes: CL2_09770 or CL2_17680

6. citrate hydro-lyase (cis-aconitate-forming), EC 4.2.1.3, 4.2.1.4
   H2O + cis-aconitate(3-) <=> citrate  (intracellular)
   Genes: CL2_10780

7. acetyl-CoA:oxaloacetate C-acetyltransferase [(pro-S)-carboxymethyl-forming, ADP-phosphorylating], EC 2.3.3.8, 4.1.3.6
   CoA + citrate + ATP <=> acetyl-CoA(4-) + oxaloacetate + ADP + phosphate  (intracellular)
   Genes: CL2_25210 or CL2_28290

8. pyruvate:ferredoxin 2-oxidoreductase (CoA-acetylating), EC 1.2.7.-, 1.2.7.1
   H(+) + CO(2) + reduced ferredoxin + acetyl-CoA(4-) <=> CoA + oxidized ferredoxin + pyruvate  (intracellular)
   Genes: CL2_15570 or CL2_15580 or CL2_15590 or CL2_07090 or CL2_09780 or CL2_15450 or CL2_31230 or CL2_05360

9. carbon-monoxide,water:ferredoxin oxidoreductase, EC 1.2.7.4
   CO(2) + reduced ferredoxin <=> oxidized ferredoxin + H2O + carbon monoxide(1+)  (intracellular)
   Genes: CL2_20270

10. Pyruvate:carbon-dioxide ligase (ADP-forming), EC 6.4.1.1
   pyruvate + ATP + bicarbonate <=> H(+) + oxaloacetate + ADP + phosphate  (intracellular)
   Genes: CL2_00360

11. phosphate:oxaloacetate carboxy-lyase (adding phosphate;phosphoenolpyruvate-forming), EC 4.1.1.31
   H(+) + oxaloacetate + phosphate <=> CO(2) + H2O + phosphoenolpyruvate  (intracellular)
   Genes: CL2_18690

12. ATP:pyruvate,phosphate phosphotransferase, EC 2.7.9.1
   pyruvate + ATP + phosphate <=> H(+) + diphosphate(3-) + AMP + phosphoenolpyruvate  (intracellular)
   Genes: CL2_08990

13. ATP:pyruvate,water phosphotransferase, EC 2.7.9.2
   H2O + pyruvate + ATP <=> 2 H(+) + AMP + phosphoenolpyruvate + phosphate  (intracellular)
   Genes: CL2_08100

14. Acetyl-CoA:acetyl-CoA C-acetyltransferase, EC 2.3.1.16, 2.3.1.9
   CoA + acetoacetyl-CoA(4-) <=> 2 acetyl-CoA(4-)  (intracellular)
   Genes: CL2_10520

15. acetyl-CoA:phosphate acetyltransferase, EC 2.3.1.8
   CoA + acetyl phosphate(2-) <=> acetyl-CoA(4-) + phosphate  (intracellular)
   Genes: CL2_07950

16. Acetyl-CoA:carbon-dioxide ligase (ADP-forming), EC 6.4.1.2
   H(+) + malonyl-CoA(5-) + ADP + phosphate <=> acetyl-CoA(4-) + ATP + bicarbonate  (intracellular)
   Genes: CL2_05920 or CL2_05940 or CL2_05950 or CL2_05960 or CL2_28560

17. ATP:acetate phosphotransferase, EC 2.7.2.1, 2.7.2.15
   acetyl phosphate(2-) + ADP <=> acetate + ATP  (intracellular)
   Genes: CL2_07940

18. Succinate:(acceptor) oxidoreductase, EC 1.3.5.1, 1.3.99.1
   H(+) + succinate(2-) + FAD <=> H(+) + FADH2 + fumarate(2-)  (intracellular)
   Genes: CL2_03580

19. (S)-malate hydro-lyase (fumarate-forming), EC 4.2.1.2
   H2O + fumarate(2-) <=> (S)-malate  (intracellular)
   Genes: CL2_00800 or CL2_00810

20. 5-methyltetrahydrofolate:NAD+ oxidoreductase, EC 1.5.1.20
   H(+) + NADH(2-) + (6R)-5,10-methylenetetrahydrofolate <=> 5-methyltetrahydrofolate(2-) + NAD(+)  (intracellular)
   Genes: CL2_17280

21. (S)-3-Hydroxybutanoyl-CoA:NAD+ oxidoreductase, EC 1.1.1.157, 1.1.1.211, 1.1.1.35
   H(+) + NADH(2-) + acetoacetyl-CoA(4-) <=> (S)-3-hydroxybutanoyl-CoA(4-) + NAD(+)  (intracellular)
   Genes: CL2_10540

22. (S)-3-Hydroxybutanoyl-CoA hydro-lyase, EC 4.2.1.-, 4.2.1.116, 4.2.1.17, 4.2.1.55
   H2O + crotonoyl-CoA(4-) <=> (S)-3-hydroxybutanoyl-CoA(4-)  (intracellular)
   Genes: CL2_10530 or CL2_16180

Genes: CL2_15570, CL2_15580, CL2_15590, CL2_07090, CL2_09780, CL2_15450, CL2_31230, CL2_05360, CL2_00800, CL2_00810, CL2_10780, CL2_00360, CL2_10520, CL2_07950, CL2_07940, CL2_24360, CL2_08990, CL2_05920, CL2_05940, CL2_05950, CL2_05960, CL2_28560, CL2_03580, CL2_17280, CL2_00410, CL2_20270, CL2_10540, CL2_09770, CL2_17680, CL2_25210, CL2_28290, CL2_18690, CL2_08100, CL2_10530, CL2_16180